Arginine and proline metabolism in an organism or community that the file does not name
Subsystem of Glutamicibacter_sp_S1_bc1_testmultiplegenomes (TheMEMOLab/SalmonMicrobialGenomeAtlas_SMGA), a genome-scale metabolic model of an organism or community that the file does not name. It holds 26 reactions and 44 genes.
The model file names no subsystems; reactions are grouped by the subsystem or pathway that their identifiers have in BiGG, VMH, KEGG or MetaCyc, so a group may be only a fragment of its pathway.

reaction | equation | compartment | EC | gene rule | PMID
urea 1 carboxylate amidohydrolase | H2O + 3 H+ + Allophanate → 2 CO2 + 2 Ammonium | cytosol | 3.5.1.54 | Glutamicibacter_sp._S1_bc1__testmultiplegenomes.RAST.CDS.2631 and Glutamicibacter_sp._S1_bc1__testmultiplegenomes.RAST.CDS.2631 | -
N2 Acetyl L ornithine amidohydrolase | H2O + N2-Acetyl-L-ornithine ⇌ Acetate + Ornithine | cytosol | 3.5.1.14, 3.5.1.16 | Glutamicibacter_sp._S1_bc1__testmultiplegenomes.RAST.CDS.3439 | -
N acetyl L citrulline amidohydrolase | H2O + Naccitr_L ⇌ Acetate + L-Citrulline | cytosol | 3.5.1.16 | Glutamicibacter_sp._S1_bc1__testmultiplegenomes.RAST.CDS.3439 | -
L ornithine ammonia lyase cyclizing L proline forming | Ornithine → Ammonium + L-Proline | cytosol | 4.3.1.12 | Glutamicibacter_sp._S1_bc1__testmultiplegenomes.RAST.CDS.2644 | -
Proline dehydrogenase | Flavin adenine dinucleotide oxidized + L-Proline ⇌ Flavin adenine dinucleotide reduced + 1-Pyrroline-5-carboxylate | cytosol | 1.5.99.8 | Glutamicibacter_sp._S1_bc1__testmultiplegenomes.RAST.CDS.1127 | -
L Proline NAD plus 5 oxidoreductase | 2 H+ + Nicotinamide adenine dinucleotide - reduced + 1-Pyrroline-5-carboxylate → Nicotinamide adenine dinucleotide + L-Proline | cytosol | 1.5.1.2 | Glutamicibacter_sp._S1_bc1__testmultiplegenomes.RAST.CDS.909 | -
L Proline NADP plus 5 oxidoreductase | 2 H+ + Nicotinamide adenine dinucleotide phosphate - reduced + 1-Pyrroline-5-carboxylate → Nicotinamide adenine dinucleotide phosphate + L-Proline | cytosol | 1.5.1.2 | Glutamicibacter_sp._S1_bc1__testmultiplegenomes.RAST.CDS.909 | -
Carbamoyl phosphate L ornithine carbamoyltransferase | Carbamoyl phosphate + Ornithine → H+ + Phosphate + L-Citrulline | cytosol | 2.1.3.3 | Glutamicibacter_sp._S1_bc1__testmultiplegenomes.RAST.CDS.3236 | -
N2 Acetyl L ornithine L glutamate N acetyltransferase | L-Glutamate + N2-Acetyl-L-ornithine ⇌ N-Acetyl-L-glutamate + Ornithine | cytosol | 2.3.1.35 | Glutamicibacter_sp._S1_bc1__testmultiplegenomes.RAST.CDS.3233 | -
ATP N acetyl L glutamate 5 phosphotransferase | ATP + N-Acetyl-L-glutamate ⇌ ADP + N-Acetyl-L-glutamyl 5-phosphate | cytosol | 2.7.2.8 | Glutamicibacter_sp._S1_bc1__testmultiplegenomes.RAST.CDS.3234 | -
N acetyl L glutamate 5 semialdehyde NADP plus 5 oxidoreductase phosphrylating | H+ + Nicotinamide adenine dinucleotide phosphate - reduced + N-Acetyl-L-glutamyl 5-phosphate → Phosphate + Nicotinamide adenine dinucleotide phosphate + N-Acetyl-L-glutamate 5-semialdehyde | cytosol | 1.2.1.38 | Glutamicibacter_sp._S1_bc1__testmultiplegenomes.RAST.CDS.3232 | -
N2 Acetyl L ornithine 2 oxoglutarate aminotransferase | 2-Oxoglutarate + N2-Acetyl-L-ornithine ⇌ L-Glutamate + N-Acetyl-L-glutamate 5-semialdehyde | cytosol | 2.6.1.11 | Glutamicibacter_sp._S1_bc1__testmultiplegenomes.RAST.CDS.3235 | -
ATP L glutamate 5 phosphotransferase | ATP + L-Glutamate → ADP + L-Glutamate 5-phosphate | cytosol | 2.7.2.11 | Glutamicibacter_sp._S1_bc1__testmultiplegenomes.RAST.CDS.265 | -
L glutamate 5 semialdehyde NADP plus 5 oxidoreductase phosphorylating | H+ + Nicotinamide adenine dinucleotide phosphate - reduced + L-Glutamate 5-phosphate → Phosphate + Nicotinamide adenine dinucleotide phosphate + L-Glutamate 5-semialdehyde | cytosol | 1.2.1.41 | Glutamicibacter_sp._S1_bc1__testmultiplegenomes.RAST.CDS.264 | -
L Glutamate 5 semialdehyde NAD plus oxidoreductase | H2O + Nicotinamide adenine dinucleotide + L-Glutamate 5-semialdehyde → 2 H+ + Nicotinamide adenine dinucleotide - reduced + L-Glutamate | cytosol | 1.2.1.88, 1.5.1.12 | Glutamicibacter_sp._S1_bc1__testmultiplegenomes.RAST.CDS.1127 | -
acetyl CoA L glutamate N acetyltransferase | L-Glutamate + Acetyl-CoA → H+ + Coenzyme A + N-Acetyl-L-glutamate | cytosol | 2.3.1.1 | (Glutamicibacter_sp._S1_bc1__testmultiplegenomes.RAST.CDS.958 or Glutamicibacter_sp._S1_bc1__testmultiplegenomes.RAST.CDS.3233) or (Glutamicibacter_sp._S1_bc1__testmultiplegenomes.RAST.CDS.2878 or Glutamicibacter_sp._S1_bc1__testmultiplegenomes.RAST.CDS.184 or Glutamicibacter_sp._S1_bc1__testmultiplegenomes.RAST.CDS.3209 or Glutamicibacter_sp._S1_bc1__testmultiplegenomes.RAST.CDS.2848 or Glutamicibacter_sp._S1_bc1__testmultiplegenomes.RAST.CDS.821 or Glutamicibacter_sp._S1_bc1__testmultiplegenomes.RAST.CDS.2838 or Glutamicibacter_sp._S1_bc1__testmultiplegenomes.RAST.CDS.917 or Glutamicibacter_sp._S1_bc1__testmultiplegenomes.RAST.CDS.2163 or Glutamicibacter_sp._S1_bc1__testmultiplegenomes.RAST.CDS.2091 or Glutamicibacter_sp._S1_bc1__testmultiplegenomes.RAST.CDS.3464 or Glutamicibacter_sp._S1_bc1__testmultiplegenomes.RAST.CDS.1447 or Glutamicibacter_sp._S1_bc1__testmultiplegenomes.RAST.CDS.2336 or Glutamicibacter_sp._S1_bc1__testmultiplegenomes.RAST.CDS.3696 or Glutamicibacter_sp._S1_bc1__testmultiplegenomes.RAST.CDS.915 or Glutamicibacter_sp._S1_bc1__testmultiplegenomes.RAST.CDS.2840) | -
R03314 | L-Glutamate 5-semialdehyde → H2O + H+ + 1-Pyrroline-5-carboxylate | cytosol | - | unknown gene | -
Agmatine iminohydrolase | H2O + Agmatine → Ammonium + ncptrc | cytosol | 3.5.3.12 | Glutamicibacter_sp._S1_bc1__testmultiplegenomes.RAST.CDS.1423 | -
N Carbamoylputrescine amidohydrolase | H2O + 2 H+ + ncptrc → CO2 + Ammonium + Putrescine | cytosol | 3.5.1.53 | Glutamicibacter_sp._S1_bc1__testmultiplegenomes.RAST.CDS.1424 | -
4 Aminobutyraldehyde NAD plus oxidoreductase | H2O + Nicotinamide adenine dinucleotide phosphate + 4-Aminobutanal → 2 H+ + Nicotinamide adenine dinucleotide phosphate - reduced + 4-Aminobutanoate | cytosol | 1.2.1.3 | Glutamicibacter_sp._S1_bc1__testmultiplegenomes.RAST.CDS.1034 or Glutamicibacter_sp._S1_bc1__testmultiplegenomes.RAST.CDS.2042 or Glutamicibacter_sp._S1_bc1__testmultiplegenomes.RAST.CDS.2121 or Glutamicibacter_sp._S1_bc1__testmultiplegenomes.RAST.CDS.2722 or Glutamicibacter_sp._S1_bc1__testmultiplegenomes.RAST.CDS.2721 or Glutamicibacter_sp._S1_bc1__testmultiplegenomes.RAST.CDS.2120 or Glutamicibacter_sp._S1_bc1__testmultiplegenomes.RAST.CDS.1389 or Glutamicibacter_sp._S1_bc1__testmultiplegenomes.RAST.CDS.2584 or Glutamicibacter_sp._S1_bc1__testmultiplegenomes.RAST.CDS.1784 | -
4 Guanidinobutanoate amidinohydrolase | H2O + 4gubut ⇌ Urea + 4-Aminobutanoate | cytosol | 3.5.3.7 | Glutamicibacter_sp._S1_bc1__testmultiplegenomes.RAST.CDS.2575 | -
4 aminobutanal NAD plus 1 oxidoreductase | H2O + Nicotinamide adenine dinucleotide + 4-Aminobutanal → 2 H+ + Nicotinamide adenine dinucleotide - reduced + 4-Aminobutanoate | cytosol | 1.2.1.-, 1.2.1.19, 1.2.1.3 | (Glutamicibacter_sp._S1_bc1__testmultiplegenomes.RAST.CDS.1784 or Glutamicibacter_sp._S1_bc1__testmultiplegenomes.RAST.CDS.2584 or Glutamicibacter_sp._S1_bc1__testmultiplegenomes.RAST.CDS.1389 or Glutamicibacter_sp._S1_bc1__testmultiplegenomes.RAST.CDS.2120 or Glutamicibacter_sp._S1_bc1__testmultiplegenomes.RAST.CDS.2721 or Glutamicibacter_sp._S1_bc1__testmultiplegenomes.RAST.CDS.2722 or Glutamicibacter_sp._S1_bc1__testmultiplegenomes.RAST.CDS.2121 or Glutamicibacter_sp._S1_bc1__testmultiplegenomes.RAST.CDS.2042 or Glutamicibacter_sp._S1_bc1__testmultiplegenomes.RAST.CDS.1034) or Glutamicibacter_sp._S1_bc1__testmultiplegenomes.RAST.CDS.1042 | -
D Proline oxygen oxidoreductase | O2 + D-Proline → H+ + Hydrogen peroxide + 1-Pyrroline-2-carboxylate | cytosol | 1.4.3.3 | Glutamicibacter_sp._S1_bc1__testmultiplegenomes.RAST.CDS.348 | -
Creatinine iminohydrolase | H2O + H+ + Creatinine ⇌ Ammonium + methhydntn | cytosol | 3.5.4.1, 3.5.4.21 | Glutamicibacter_sp._S1_bc1__testmultiplegenomes.RAST.CDS.1684 | -
4 Guanidinobutanamide amidohydrolase | H2O + 4 Guanidinobutanamide → Ammonium + 4gubut | cytosol | 3.5.1.4 | Glutamicibacter_sp._S1_bc1__testmultiplegenomes.RAST.CDS.1871 | -
cis 4 Hydroxy D proline oxygen oxidoreductase deaminating | O2 + 4hpro_D → H+ + Hydrogen peroxide + 1p4h2cbxl | cytosol | 1.4.3.3 | Glutamicibacter_sp._S1_bc1__testmultiplegenomes.RAST.CDS.348 | -